Path2Models BMID000000142509: Reactions with no subsystem
Organism: Naumovozyma castellii (strain ATCC 76901 / CBS 4309 / NBRC 1992 / NRRL Y-12630)
18 reactions and 30 genes.

1. O3-acetyl-L-serine:thiosulfate 2-amino-2-carboxyethyltransferase (reducing, L-cysteine-forming) (MNXR15807_i), EC 2.5.1.47, 2.5.1.49, 4.2.99.8
   H(+) + thioredoxin + trioxidosulfanidosulfate(1-) + O-acetyl-L-serine zwitterion ⇌ thioredoxin disulfide + acetate + L-cysteine zwitterion + HSO(3)(-)  (intracellular)
   Genes: NCAS_0A05220
   KEGG R04859

2. citrate oxaloacetate-lyase (forming acetate from the pro-S carboxymethyl group of citrate) (MNXR1171_i), EC 4.1.3.6
   citrate ⇌ acetate + oxaloacetate  (intracellular)
   Genes: NCAS_0B04750 or NCAS_0C05050
   KEGG R00362

3. R03157 (MNXR15262_i), EC 3.1.2.4, 6.2.1.-
   CoA + ATP + 3-hydroxypropanoate ⇌ 3-hydroxypropanoyl-CoA(4-) + ADP + phosphate  (intracellular)
   Genes: NCAS_0A10580
   KEGG R03157

4. 2-Acetolactate pyruvate-lyase (carboxylating) (MNXR56370_i), EC 2.2.1.6
   pyruvate + 2-Hydroxyethyl-ThPP ⇌ H(+) + 2-acetyllactate + Thiamine diphosphate  (intracellular)
   Genes: NCAS_0C04810 or NCAS_0F01500
   KEGG R03050, R04672

5. methanol:hydrogen-peroxide oxidoreductase (MNXR4427_i), EC 1.11.1.21, 1.11.1.6, 1.11.1.7
   2 H2O + formaldehyde ⇌ methanol + hydrogen peroxide  (intracellular)
   Genes: NCAS_0B02460 or NCAS_0E01190
   KEGG R00602

6. citrate hydroxymutase (MNXR30608_i), EC 4.2.1.3
   isocitrate(3-) ⇌ citrate  (intracellular)
   Genes: NCAS_0A05920 or NCAS_0F00160
   KEGG R01324

7. squalene synthase (MNXR55919_i), EC 2.5.1.21
   H(+) + 2 Farnesyl diphosphate + NADPH ⇌ 2 diphosphate(3-) + squalene + NADP(+)  (intracellular)
   Genes: NCAS_0C00280
   KEGG R06223

8. 2-oxoglutarate:[dihydrolipoyllysine-residue succinyltransferase]-lipoyllysine 2-oxidoreductase (decarboxylating, acceptor-succinylating) (MNXR48458_i), EC 1.2.4.2
   2 H(+) + 2-oxoglutarate + Enzyme N6-(lipoyl)lysine ⇌ CO(2) + [Dihydrolipoyllysine-residue succinyltransferase] S-succinyldihydrolipoyllysine  (intracellular)
   Genes: NCAS_0B03620 or NCAS_0B06520 or NCAS_0J00500
   KEGG R01700

9. pyruvate:NAD+ 2-oxidoreductase (CoA-acetylating) (MNXR4132_i), EC 1.2.1.-, 1.2.1.51, 1.2.4.1, 1.8.1.4, 2.3.1.12
   CoA + pyruvate + NAD(+) ⇌ NADH(2-) + CO(2) + acetyl-CoA(4-)  (intracellular)
   Genes: NCAS_0B04930 or NCAS_0G02900 or NCAS_0H01420 or NCAS_0J00500
   KEGG R00209

10. Acetyl-CoA:carbon-dioxide ligase (ADP-forming) (MNXR48676_i), EC 6.4.1.2
   acetyl-CoA(4-) + Carboxybiotin-carboxyl-carrier protein ⇌ malonyl-CoA(5-) + Holo-[carboxylase]  (intracellular)
   Genes: NCAS_0D04380
   KEGG R04386

11. biotin-carboxyl-carrier-protein:carbon-dioxide ligase (ADP-forming) (MNXR48675_i), EC 6.3.4.14
   ATP + bicarbonate + Holo-[carboxylase] ⇌ Carboxybiotin-carboxyl-carrier protein + ADP + phosphate  (intracellular)
   Genes: NCAS_0D04380
   KEGG R04385

12. 2-Oxoglutarate dehydrogenase complex (MNXR595_i), EC 1.2.1.52, 1.2.4.2, 1.8.1.4, 2.3.1.61
   CoA + 2-oxoglutarate + NAD(+) ⇌ NADH(2-) + CO(2) + succinyl-CoA(5-)  (intracellular)
   Genes: NCAS_0B03620 or NCAS_0B06520 or NCAS_0J00500
   KEGG R08549

13. RXN-13158.c (MNXR5662_i), EC 1.1.1.85
   NAD(+) + (2R,3S)-3-isopropylmalate(2-) ⇌ NADH(2-) + CO(2) + 4-methyl-2-oxopentanoate  (intracellular)
   Genes: NCAS_0C04870
   KEGG R10052

14. 2-Propyn-1-al:NAD+ oxidoreductase (MNXR15207_i), EC 1.2.1.3
   H2O + prop-2-ynal + NAD(+) ⇌ 2 H(+) + NADH(2-) + propynoate  (intracellular)
   Genes: NCAS_0C02220 or NCAS_0E03390 or NCAS_0I00370
   KEGG R02940

15. L-Histidinol:NAD+ oxidoreductase (MNXR2968_i), EC 1.1.1.23
   3 H(+) + 2 NADH(2-) + L-histidine zwitterion ⇌ L-histidinol(1+) + H2O + 2 NAD(+)  (intracellular)
   Genes: NCAS_0B08820
   KEGG R01158

16. succinate:acceptor oxidoreductase (MNXR56677_i), EC 1.3.99.1
   AH2 + fumarate(2-) ⇌ succinate(2-) + an oxidized electron acceptor  (intracellular)
   Genes: NCAS_0A04200 or NCAS_0B00750 or NCAS_0B03140 or NCAS_0C05870 or NCAS_0F02320
   KEGG R00412

17. 3-isopropylmalate dehydratase (MNXR6217_i), EC 4.2.1.33
   (2S)-2-isopropylmalate(2-) ⇌ (2R,3S)-3-isopropylmalate(2-)  (intracellular)
   Genes: NCAS_0A01660 or NCAS_0A03480
   KEGG R10170

18. BIOMASS_REACTION
   glycine + L-tyrosine zwitterion + L-aspartate(1-) + L-lysinium(1+) + L-threonine zwitterion + L-isoleucine zwitterion + L-leucine zwitterion + L-valine zwitterion + L-argininium(1+) + L-asparagine zwitterion + glutamate(1-) + L-glutamine zwitterion + L-proline + L-histidine zwitterion + L-alanine zwitterion + L-serine + L-cysteine zwitterion + L-methionine zwitterion + L-phenylalanine + L-tryptophan zwitterion + AMP + GMP(3-) + CMP + UMP(2-) + dAMP + dGMP(2-) + dCMP(2-) + dTMP + glycogen + ATP → ADP + phosphate + biomass  (biomass)